# Xylene degradation - Azotobacter vinelandii CA
KEGG pathway avl00622
Organism: Azotobacter vinelandii CA (Prokaryotes > Bacteria > other Gammaproteobacteria > Azotobacter)
The steps and any description are KEGG's general ones. This genome's genes are matched to them by orthology.
Class: Metabolism > Xenobiotics biodegradation and metabolism

Catechol meta-cleavage, catechol => acetyl-CoA / 4-methylcatechol => propanoyl-CoA (module M00569, complete in this genome):
1. Catechol => 2-Hydroxymuconate semialdehyde. Catechol + Oxygen <=> 2-Hydroxymuconate semialdehyde (R00816, EC 1.13.11.2). Catalysed by catechol 2,3-dioxygenase: xylE (AvCA_08720), dmpB (AvCA_08800), lapB (AvCA_30770).
2. 2-Hydroxymuconate semialdehyde => 2-Hydroxymuconate. 2-Hydroxymuconate semialdehyde + NAD+ + H2O <=> 2-Hydroxymuconate + NADH + H+ (R02762, EC 1.2.1.85). Catalysed by aminomuconate-semialdehyde/2-hydroxymuconate-6-semialdehyde dehydrogenase: xylG (AvCA_08730), lapC (AvCA_30620).
3. 2-Hydroxymuconate <=> gamma-Oxalocrotonate (R03966, EC 5.3.2.6). Catalysed by 4-oxalocrotonate tautomerase: xylH (AvCA_08690), dmpI (AvCA_08790), lapI (AvCA_30590), AvCA_45080.
4. gamma-Oxalocrotonate => 2-Hydroxy-2,4-pentadienoate. gamma-Oxalocrotonate <=> 2-Hydroxy-2,4-pentadienoate + CO2 (R02602, EC 4.1.1.77). Catalysed by 2-oxo-3-hexenedioate decarboxylase: xylI (AvCA_08680), lapH (AvCA_30600).
5. 2-Hydroxy-2,4-pentadienoate => 4-Hydroxy-2-oxopentanoate. 2-Hydroxy-2,4-pentadienoate + H2O <=> 4-Hydroxy-2-oxopentanoate (R02601, EC 4.2.1.80). Catalysed by 2-keto-4-pentenoate hydratase: mhpD (AvCA_15110), AvCA_42150; 2-oxopent-4-enoate/cis-2-oxohex-4-enoate hydratase: xylJ (AvCA_08670), lapE (AvCA_30610).
6. 4-Hydroxy-2-oxopentanoate => Pyruvate + Acetaldehyde. Acetaldehyde + Pyruvate <=> 4-Hydroxy-2-oxopentanoate (R00750, EC 4.1.3.39). Catalysed by 4-hydroxy 2-oxovalerate aldolase: xylK (AvCA_08740), mphE (AvCA_15130), AvCA_42120; 4-hydroxy-2-oxovalerate/4-hydroxy-2-oxohexanoate aldolase: lapG (AvCA_30570).
7. Acetaldehyde <=> Acetyl-CoA. Acetaldehyde + CoA + NAD+ <=> Acetyl-CoA + NADH + H+ (R00228, EC 1.2.1.10). Catalysed by acetaldehyde dehydrogenase: xylQ (AvCA_08700), mhpF (AvCA_15120), AvCA_42130; acetaldehyde/propanal dehydrogenase: lapF (AvCA_30580).
8. New starting compound: 4-Methylcatechol => 2-Hydroxy-5-methyl-cis,cis-muconic semialdehyde. 4-Methylcatechol + Oxygen <=> 2-Hydroxy-5-methyl-cis,cis-muconic semialdehyde (R05295, EC 1.13.11.2). Catalysed by catechol 2,3-dioxygenase: xylE, dmpB, lapB.
9. 2-Hydroxy-5-methyl-cis,cis-muconic semialdehyde => 2-Hydroxy-5-methyl-cis,cis-muconate. 2-Hydroxy-5-methyl-cis,cis-muconic semialdehyde + NAD+ + H2O <=> 2-Hydroxy-5-methyl-cis,cis-muconate + NADH + H+ (R05353, EC 1.2.1.85). Catalysed by aminomuconate-semialdehyde/2-hydroxymuconate-6-semialdehyde dehydrogenase: xylG, lapC.
10. 2-Hydroxy-5-methyl-cis,cis-muconate <=> 2-Oxo-5-methyl-cis-muconate (R05389, EC 5.3.2.6). Catalysed by 4-oxalocrotonate tautomerase: xylH, dmpI, lapI, AvCA_45080.
11. 2-Oxo-5-methyl-cis-muconate => 2-Hydroxy-cis-hex-2,4-dienoate. 2-Oxo-5-methyl-cis-muconate <=> 2-Hydroxy-cis-hex-2,4-dienoate + CO2 (R05374, EC 4.1.1.77). Catalysed by 2-oxo-3-hexenedioate decarboxylase: xylI, lapH.
12. 2-Hydroxy-cis-hex-2,4-dienoate => 4-Hydroxy-2-oxohexanoic acid. 2-Hydroxy-cis-hex-2,4-dienoate + H2O <=> 4-Hydroxy-2-oxohexanoic acid (R05864, EC 4.2.1.132). Catalysed by 2-oxopent-4-enoate/cis-2-oxohex-4-enoate hydratase: xylJ, lapE.
13. 4-Hydroxy-2-oxohexanoic acid => Pyruvate + Propanal. Propanal + Pyruvate <=> 4-Hydroxy-2-oxohexanoic acid (R05298, EC 4.1.3.43). Catalysed by 4-hydroxy-2-oxovalerate/4-hydroxy-2-oxohexanoate aldolase: lapG.
14. Propanal <=> Propanoyl-CoA. Propanal + NAD+ + CoA <=> Propanoyl-CoA + NADH + H+ (R09097, EC 1.2.1.87). Catalysed by acetaldehyde/propanal dehydrogenase: lapF.

Benzoate degradation, benzoate => catechol / methylbenzoate => methylcatechol (module M00551, complete in this genome):
1. Benzoate => (1R,6S)-1,6-Dihydroxycyclohexa-2,4-diene-1-carboxylate. Benzoate + NADH + H+ + Oxygen <=> (1R,6S)-1,6-Dihydroxycyclohexa-2,4-diene-1-carboxylate + NAD+ (R05621, EC 1.14.12.10). Catalysed by benzoate/toluate 1,2-dioxygenase subunit alpha: benA (AvCA_08590); benzoate/toluate 1,2-dioxygenase subunit beta: benB (AvCA_08600); benzoate/toluate 1,2-dioxygenase reductase component: benC (AvCA_08610).
2. (1R,6S)-1,6-Dihydroxycyclohexa-2,4-diene-1-carboxylate => Catechol. (1R,6S)-1,6-Dihydroxycyclohexa-2,4-diene-1-carboxylate + NAD+ <=> Catechol + NADH + CO2 + H+ (R00813, EC 1.3.1.25). Catalysed by dihydroxycyclohexadiene carboxylate dehydrogenase: benD (AvCA_08620).
3. New starting compound: Toluate => cis-1,2-Dihydroxy-4-methylcyclohexa-3,5-diene-1-carboxylate. Toluate + Oxygen + NADH + H+ <=> cis-1,2-Dihydroxy-4-methylcyclohexa-3,5-diene-1-carboxylate + NAD+ (R05290, EC 1.14.12.-). Catalysed by benzoate/toluate 1,2-dioxygenase subunit alpha: benA; benzoate/toluate 1,2-dioxygenase subunit beta: benB; benzoate/toluate 1,2-dioxygenase reductase component: benC.
4. cis-1,2-Dihydroxy-4-methylcyclohexa-3,5-diene-1-carboxylate => 4-Methylcatechol. cis-1,2-Dihydroxy-4-methylcyclohexa-3,5-diene-1-carboxylate + NAD+ <=> 4-Methylcatechol + CO2 + NADH + H+ (R05292, EC 1.3.1.67). Catalysed by dihydroxycyclohexadiene carboxylate dehydrogenase: benD.
5. New starting compound: o-Toluate => 1,2-Dihydroxy-6-methylcyclohexa-3,5-dienecarboxylate. o-Toluate + Oxygen + NADH + H+ <=> 1,2-Dihydroxy-6-methylcyclohexa-3,5-dienecarboxylate + NAD+ (R05428, EC 1.14.12.-). Catalysed by benzoate/toluate 1,2-dioxygenase subunit alpha: benA; benzoate/toluate 1,2-dioxygenase subunit beta: benB; benzoate/toluate 1,2-dioxygenase reductase component: benC.
6. 1,2-Dihydroxy-6-methylcyclohexa-3,5-dienecarboxylate => 2,3-Dihydroxytoluene. 1,2-Dihydroxy-6-methylcyclohexa-3,5-dienecarboxylate + NAD+ <=> 2,3-Dihydroxytoluene + NADH + CO2 + H+ (R05314, EC 1.3.1.68). Catalysed by dihydroxycyclohexadiene carboxylate dehydrogenase: benD.
7. New starting compound: m-Methylbenzoate => 1,6-Dihydroxy-5-methylcyclohexa-2,4-dienecarboxylate. m-Methylbenzoate + NADH + Oxygen + H+ <=> 1,6-Dihydroxy-5-methylcyclohexa-2,4-dienecarboxylate + NAD+ (R05665, EC 1.14.12.-). Catalysed by benzoate/toluate 1,2-dioxygenase subunit alpha: benA; benzoate/toluate 1,2-dioxygenase subunit beta: benB; benzoate/toluate 1,2-dioxygenase reductase component: benC.
8. 1,6-Dihydroxy-5-methylcyclohexa-2,4-dienecarboxylate => 2,3-Dihydroxytoluene. 1,6-Dihydroxy-5-methylcyclohexa-2,4-dienecarboxylate + NAD+ <=> 2,3-Dihydroxytoluene + CO2 + NADH + H+ (R05309, EC 1.3.1.-). Catalysed by dihydroxycyclohexadiene carboxylate dehydrogenase: benD.

Further reactions:
  Toluate => cis-1,2-Dihydroxy-4-methylcyclohexa-3,5-diene-1-carboxylate. Toluate + Oxygen + NADPH + H+ <=> cis-1,2-Dihydroxy-4-methylcyclohexa-3,5-diene-1-carboxylate + NADP+ (R05291, EC 1.14.12.-). Catalysed by benzoate/toluate 1,2-dioxygenase subunit alpha: benA; benzoate/toluate 1,2-dioxygenase subunit beta: benB; benzoate/toluate 1,2-dioxygenase reductase component: benC.
  cis-1,2-Dihydroxy-4-methylcyclohexa-3,5-diene-1-carboxylate => 4-Methylcatechol. cis-1,2-Dihydroxy-4-methylcyclohexa-3,5-diene-1-carboxylate + NADP+ <=> 4-Methylcatechol + CO2 + NADPH + H+ (R05293, EC 1.3.1.67). Catalysed by dihydroxycyclohexadiene carboxylate dehydrogenase: benD.
  2,3-Dihydroxytoluene => 2-Hydroxy-6-keto-2,4-heptadienoate. 2,3-Dihydroxytoluene + Oxygen <=> 2-Hydroxy-6-keto-2,4-heptadienoate (R04089, EC 1.13.11.2). Catalysed by catechol 2,3-dioxygenase: xylE, dmpB, lapB.

Modules complete in this genome:
  Benzoate degradation, benzoate => catechol / methylbenzoate => methylcatechol (M00551)
  Catechol meta-cleavage, catechol => acetyl-CoA / 4-methylcatechol => propanoyl-CoA (M00569)
